M6_S346.asm1 (Gibbons-Lab/2023_cdiff_venturelli): Glycine, serine and threonine metabolism
Organism: an organism or community that the file does not name
7 reactions and 9 genes.
The model file names no subsystems; reactions are grouped by the subsystem or pathway that their identifiers have in BiGG, VMH, KEGG or MetaCyc, so a group may be only a fragment of its pathway.

1. ALAS
   Glycine + H+ + Succinyl-CoA <=> 5-Amino-4-oxopentanoate + CO2 + CoA  (cytosol)

2. CHOLD3
   Choline + NADP+ => Betaine aldehyde + H+ + NADPH  (cytosol)
   Genes: M6_S346_k141_7_21 or M6_S346_k141_95_106

3. Betaine-aldehyde dehydrogenase (BETALDHx), EC 1.2.1.8
   Betaine aldehyde + H2O + NAD+ => Glycine betaine + 2 H+ + NADH  (cytosol)

4. Glycine-cleavage complex (GCCa), EC 1.4.4.2
   Glycine + H+ + Lipoylprotein S2X => S Aminomethyldihydrolipoylprotein CH6NS2X + CO2  (cytosol)
   Genes: M6_S346_k141_94_398 and M6_S346_k141_94_399

5. SERDA
   L-Serine => 2-aminoprop-2-enoate + H2O + H+  (cytosol)
   Genes: M6_S346_k141_89_43

6. APDH
   2-aminoprop-2-enoate + H2O + H+ => Ammonium + Pyruvate  (cytosol)

7. Serine racemase (SERR), EC 5.1.1.10, 5.1.1.18
   L-Serine <=> D-Serine  (cytosol)
   Genes: M6_S346_k141_19_7 or M6_S346_k141_78_28 or M6_S346_k141_7_85 or M6_S346_k141_94_56

Genes: M6_S346_k141_7_21, M6_S346_k141_95_106, M6_S346_k141_94_398, M6_S346_k141_94_399, M6_S346_k141_89_43, M6_S346_k141_19_7, M6_S346_k141_78_28, M6_S346_k141_7_85, M6_S346_k141_94_56